Lactobacillus rhamnosus strain AMC143 (Tjmoutinho/Lactobacillus): Peptidoglycan biosynthesis
Organism: Lacticaseibacillus rhamnosus
7 reactions and 6 genes.
The model file names no subsystems; reactions are grouped by the subsystem or pathway that their identifiers have in BiGG, VMH, KEGG or MetaCyc, so a group may be only a fragment of its pathway.

1. UDP-N-acetylmuramoyl-L-alanyl-D-glutamate:L-lysine gamma-ligase (ADP-forming), EC 6.3.2.7
   ATP + L-Lysine + UDP-N-acetylmuramoyl-L-alanyl-D-glutamate ⇌ ADP + Phosphate + H+ + UDP-N-acetylmuramoyl-L-alanyl-D-glutamyl-L-lysine  (cytosol)
   Genes: 47715_._245_._peg_._406

2. Undecaprenyl-diphosphate phosphohydrolase, EC 3.6.1.27
   H2O + Bactoprenyl diphosphate → Phosphate + 2 H+ + Undecaprenylphosphate  (cytosol)
   Genes: 47715_._245_._peg_._2502

3. UDPMurAc(oyl-L-Ala-D-gamma-Glu-L-Lys-D-Ala-D-Ala):undecaprenyl-phosphate phospho-N-acetylmuramoyl-pentapeptide-transferase, EC 2.7.8.13
   Undecaprenylphosphate + UDPMurAc(oyl-L-Ala-D-gamma-Glu-L-Lys-D-Ala-D-Ala) ⇌ UMP + MurAc(oyl-L-Ala-D-gamma-Glu-L-Lys-D-Ala-D-Ala)-diphospho- undecaprenol  (cytosol)
   Genes: 47715_._245_._peg_._1253 or 47715_._245_._peg_._1254

4. UDP-N-acetylmuramoyl-L-alanyl-gamma-D-glutamyl-meso-2,6-diaminopimeloyl-D-alanyl-D-alanine:undecaprenyl-phosphate phospho-N-acetylmuramoyl-pentapeptide-transferase, EC 2.7.8.13
   Undecaprenylphosphate + UDP-N-acetylmuramoyl-L-alanyl-D-glutamyl-6-carboxy-L-lysyl-D-alanyl- D-alanine ⇌ UMP + Undecaprenyl-diphospho-N-acetylmuramoyl-L-alanyl-D-glutamyl-meso-2-6-diaminopimeloyl-D-alanyl-D-alanine  (cytosol)
   Genes: 47715_._245_._peg_._1253 or 47715_._245_._peg_._1254

5. UDP-N-acetyl-D-glucosamine:undecaprenyl-diphospho-N-acetylmuramoyl-L-alanyl-gamma-D-glutamyl-meso-2,6-diaminopimeloyl-D-alanyl-D-alanine 4-beta-N-acetylglucosaminlytransferase, EC 2.4.1.227
   UDP-N-acetylglucosamine + Undecaprenyl-diphospho-N-acetylmuramoyl-L-alanyl-D-glutamyl-meso-2-6-diaminopimeloyl-D-alanyl-D-alanine ⇌ UDP + Undecaprenyl-diphospho-N-acetylmuramoyl--N-acetylglucosamine-L-ala-D-glu-meso-2-6-diaminopimeloyl-D-ala-D-ala  (cytosol)
   Genes: 47715_._245_._peg_._1256

6. UDP-N-acetyl-D-glucosamine:N-acetyl-alpha-D-muramyl(oyl-L-Ala-gamma-D-Glu-L-Lys-D-Ala-D-Ala)-diphosphoundecaprenol 4-beta-N-acetylglucosaminlytransferase, EC 2.4.1.227
   UDP-N-acetylglucosamine + MurAc(oyl-L-Ala-D-gamma-Glu-L-Lys-D-Ala-D-Ala)-diphospho- undecaprenol ⇌ UDP + Undecaprenyl-diphospho-N-acetylmuramoyl-(N-acetylglucosamine)-L-alanyl-gamma-D-glutamyl-L-lysyl-D-alanyl-D-alanine  (cytosol)
   Genes: 47715_._245_._peg_._1256

7. Undecaprenyl-diphospho-N-acetylmuramoyl-(N-acetylglucosamine)-L-alanyl-gamma-D-glutamyl-L-lysyl-D-alanyl-D-alanine:ammonia ligase (ADP-forming), EC 6.3.5.-
   ATP + NH3 + Undecaprenyl-diphospho-N-acetylmuramoyl-(N-acetylglucosamine)-L-alanyl-gamma-D-glutamyl-L-lysyl-D-alanyl-D-alanine → ADP + Phosphate + H+ + Undecaprenyl-diphospho-N-acetylmuramoyl-(N-acetylglucosamine)-L-alanyl-D-isoglutaminyl-L-lysyl-D-alanyl-D-alanine  (cytosol)
   Genes: 47715_._245_._peg_._1093